One subsystem of GCA_051201525.1 (dienerlab/2026_strain_course), a genome-scale metabolic model of an organism or community that the file does not name: 20 reactions and 3 genes.

1. Acetyl-CoA:formate C-acetyltransferase, EC 2.3.1.54
   Pyruvate + CoA -> Acetyl-CoA + Formate  (cytosol)
   Genes: CP170812_1_2709
   KEGG R00212; MetaNetX MNXR102514

2. Ethanol:NAD+ oxidoreductase, EC 1.1.1.1
   NAD + Ethanol <-> H+ + NADH + Acetaldehyde  (cytosol)
   Genes: CP170812_1_2048
   KEGG R00754; MetaNetX MNXR95725

3. Glycerol:NAD+ oxidoreductase, EC 1.1.1.21
   NAD + Glycerol <-> H+ + NADH + D-Glyceraldehyde  (cytosol)
   Genes: CP170812_1_2048 or CP170812_1_245
   KEGG R01036; MetaNetX MNXR95709

4. Retinol:NAD+ oxidoreductase, EC 1.1.1.1
   NAD + Retinol <-> H+ + NADH + Retinal  (cytosol)
   Genes: CP170812_1_2048
   KEGG R02124; MetaNetX MNXR103439

5. (R)-Mevalonate:NAD+ oxidoreductase, EC 1.1.1.1
   NADH + Mevaldate -> NAD + Mevalonic acid  (cytosol)
   Genes: CP170812_1_2048
   KEGG R02246; MetaNetX MNXR107403

6. Propane-1,3-diol:NAD+ 1-oxidoreductase, EC 1.1.1.1
   H+ + NADH + Propanal <-> NAD + Optal  (cytosol)
   Genes: CP170812_1_2048
   KEGG R02377; MetaNetX MNXR95727

7. Phenylethylalcohol:NAD+ oxidoreductase, EC 1.1.1.1
   NAD + 2-phenylethanol <-> H+ + NADH + alpha-Tolualdehyde  (cytosol)
   Genes: CP170812_1_2048
   KEGG R02611; MetaNetX MNXR95722

8. 4-Hydroxyphenylethanol:NAD+ oxidoreductase, EC 1.1.1.1
   NAD + Tyrosol <-> H+ + NADH + 4-Hydroxyphenylacetaldehyde  (cytosol)
   Genes: CP170812_1_2048
   KEGG R04304; MetaNetX MNXR108795

9. rxn03282, EC 1.1.1.1
   NAD + 5beta-Cholestane-3alpha,7alpha,26-triol <-> H+ + NADH + 3alpha,7alpha-Dihydroxy-5beta-cholestan-26-al  (cytosol)
   Genes: CP170812_1_2048
   KEGG R04805; MetaNetX MNXR109129

10. 3,4-Dihydroxyphenylethyleneglycol:NAD+ oxidoreductase, EC 1.1.1.1
   NAD + 3,4-Dihydroxyphenylethyleneglycol <-> H+ + NADH + 3,4-Dihydroxymandelaldehyde  (cytosol)
   Genes: CP170812_1_2048
   KEGG R04880; MetaNetX MNXR94833

11. 3-Methylbutanol:NAD(P) oxidoreductase, EC 1.1.1.1
   NAD + Isoamyl alcohol <-> H+ + NADH + 3-Methylbutanal  (cytosol)
   Genes: CP170812_1_2048
   MetaNetX MNXR95720

12. 1-hydroxymethylnaphthalene:NAD+ oxidoreductase, EC 1.1.1.1
   NAD + 1-Naphthalenemethanol <-> H+ + NADH + 1-Naphthaldehyde  (cytosol)
   Genes: CP170812_1_2048
   KEGG R06917; MetaNetX MNXR110642

13. (2-naphthyl)methanol:NAD+ oxidoreductase, EC 1.1.1.1
   NAD + (2-Naphthyl)methanol <-> H+ + NADH + 2-Naphthaldehyde  (cytosol)
   Genes: CP170812_1_2048
   KEGG R06927; MetaNetX MNXR110652

14. propanoyl-CoA:formate C-propanoyltransferase, EC 2.3.1.-, 2.3.1.54
   CoA + 2-Oxobutyrate -> Formate + Propionyl-CoA  (cytosol)
   Genes: CP170812_1_2709
   KEGG R06987; MetaNetX MNXR102135

15. Trichloroethanol:NAD+ oxidoreductase, EC 1.1.1.1
   H+ + NADH + Chloral hydrate -> H2O + NAD + Trichloroethanol  (cytosol)
   Genes: CP170812_1_2048
   KEGG R07105; MetaNetX MNXR110813

16. alcophosphamide:NAD+ oxidoreductase, EC 1.1.1.1
   H+ + NADH + Aldophosphamide <-> NAD + Alcophosphamide  (cytosol)
   Genes: CP170812_1_2048
   KEGG R08281; MetaNetX MNXR111836

17. 2-phenyl-1,3-propanediol monocarbamate:NAD+ oxidoreductase, EC 1.1.1.1
   NAD + 2-Phenyl-1,3-propanediol monocarbamate <-> H+ + NADH + 3-Carbamoyl-2-phenylpropionaldehyde  (cytosol)
   Genes: CP170812_1_2048
   KEGG R08306; MetaNetX MNXR111858

18. 4-hydroxy-5-phenyltetrahydro-1,3-oxazin-2-one:NAD+ oxidoreductase, EC 1.1.1.1
   NAD + 4-Hydroxy-5-phenyltetrahydro-1,3-oxazin-2-one <-> H+ + NADH + 5-Phenyl-1,3-oxazinane-2,4-dione  (cytosol)
   Genes: CP170812_1_2048
   KEGG R08310; MetaNetX MNXR111862

19. trans-3-Chloro-2-propene-1-ol:NAD+ oxidoreductase, EC 1.1.1.1
   NAD + trans-3-Chloro-2-propene-1-ol <-> H+ + NADH + 3-Chloroallyl aldehyde  (cytosol)
   Genes: CP170812_1_2048
   KEGG R05233; MetaNetX MNXR109409

20. cis-3-Chloro-2-propene-1-ol:NAD+ oxidoreductase, EC 1.1.1.1
   NAD + cis-3-Chloro-2-propene-1-ol <-> H+ + NADH + cis-3-Chloroallyl aldehyde  (cytosol)
   Genes: CP170812_1_2048
   KEGG R05234; MetaNetX MNXR109410

Genes: CP170812_1_2709, CP170812_1_2048, CP170812_1_245

Subsystem: pyruvate fermentation to ethanol I